Fatty Acid Degradation in Methanosarcina sp. MTP4
Subsystem of KBase model GCF_000970045.1, a genome-scale metabolic model of Methanosarcina sp. MTP4. It holds 3 reactions.
The model file names no subsystems; reactions are grouped by the subsystem or pathway that their identifiers have in BiGG, VMH, KEGG or MetaCyc, so a group may be only a fragment of its pathway.

1. Fatty acid oxidation (double bond on odd num. carbon), peroxisomal (rxn09467_c0)
   8 NADH + 9 Acetyl-CoA + 7 H2O2 + 9 H+ → 8 H2O + 8 NAD + 7 O2 + 8 CoA + Octadecenoyl-CoA  (cytosol)

2. Acetyl-CoA:acetyl-CoA C-acetyltransferase (rxn00178_c0), EC 2.3.1.9
   2 Acetyl-CoA → CoA + Acetoacetyl-CoA  (cytosol)

3. Fatty acid oxidation (double bond on odd num. carbon), peroxisomal (rxn09471_c0)
   6 NADH + 7 Acetyl-CoA + 5 H2O2 + 7 H+ → 6 H2O + 6 NAD + 5 O2 + 6 CoA + Tetradecenoyl-CoA  (cytosol)